One subsystem of Staphylococcus aureus subsp. aureus USA300 SEED model (ModelSEED/ProjectNotebooks), a genome-scale metabolic model of Staphylococcus aureus subsp. aureus USA300: 7 reactions and 8 genes.

- H2O + L-Asparagine => NH3 + L-Aspartate in the cytosol. L-Asparagine amidohydrolase (EC 3.5.1.1), encoded by peg.1742.
- 2-Oxoglutarate + L-Aspartate <=> L-Glutamate + Oxaloacetate in the cytosol. L-Aspartate:2-oxoglutarate aminotransferase (EC 2.6.1.1), encoded by peg.2134.
- ATP + NH3 + L-Glutamate => ADP + Phosphate + L-Glutamine + H+ in the cytosol. L-Glutamate:ammonia ligase (ADP-forming) (EC 6.3.1.2), encoded by peg.962.
- 2 L-Glutamate + Oxidizedferredoxin <=> 2-Oxoglutarate + L-Glutamine + 2 H+ + Reducedferredoxin in the cytosol. L-Glutamate:ferredoxin oxidoreductase (transaminating) (EC 1.4.7.1), encoded by peg.726.
- H2O + NAD + L-Glutamate <=> NADH + NH3 + 2-Oxoglutarate + H+ in the cytosol. L-Glutamate:NAD+ oxidoreductase (deaminating) (EC 1.4.1.2), encoded by peg.939.
- NADP + 2 L-Glutamate <=> NADPH + 2-Oxoglutarate + L-Glutamine + H+ in the cytosol. L-Glutamate:NADP+ oxidoreductase (transaminating) (EC 1.4.1.13), encoded by peg.91 and peg.92 and peg.91.
- L-Glutamate <=> D-Glutamate in the cytosol. L-Glutamate racemase (EC 5.1.1.3), encoded by peg.2293.

Subsystem: Glutamine, Glutamate, Aspartate and Asparagine Biosynthesis